One subsystem of AGORA2 Turicibacter sanguinis PC909, a genome-scale metabolic model of Turicibacter sanguinis PC909, version 2.01: 27 reactions and 29 genes.

1. 6-phospho-beta-glucosidase, EC 3.2.1.86
   H2O + Salicin 6-phosphate -> 2-(Hydroxymethyl)phenol + D-Glucose 6-phosphate  (cytosol)
   Genes: CUW_RS08110 or CUW_RS08475 or CUW_RS05445

2. alpha-D-Glucose 6-phosphate ketol-isomerase, EC 5.3.1.9
   D-Glucose 6-phosphate <-> beta-D-glucose 6-phosphate  (cytosol)
   Genes: CUW_RS04985

3. beta-D-Glucose 6-phosphate ketol-isomerase, EC 5.3.1.9
   beta-D-glucose 6-phosphate <-> D-Fructose 6-phosphate  (cytosol)
   Genes: CUW_RS04985

4. Phosphofructokinase, EC 2.7.1.11
   ATP + D-Fructose 6-phosphate -> ADP + D-Fructose 1,6-bisphosphate + H+  (cytosol)
   Genes: CUW_RS10020

5. Fructose-Bisphosphate Aldolase, EC 4.1.2.13
   D-Fructose 1,6-bisphosphate <-> Dihydroxyacetone phosphate + Glyceraldehyde 3-phosphate  (cytosol)
   Genes: CUW_RS08295

6. Triose-Phosphate Isomerase, EC 5.3.1.1
   Dihydroxyacetone phosphate <-> Glyceraldehyde 3-phosphate  (cytosol)
   Genes: CUW_RS06655 or CUW_RS01285

7. Glyceraldehyde-3-Phosphate Dehydrogenase, EC 1.2.1.12, 1.2.1.59
   Glyceraldehyde 3-phosphate + NAD+ + phosphate <-> 3-Phospho-D-glyceroyl phosphate + H+ + NADH  (cytosol)
   Genes: CUW_RS06640

8. Phosphoglycerate Kinase, EC 2.7.2.3
   3-Phospho-D-glycerate + ATP <-> 3-Phospho-D-glyceroyl phosphate + ADP  (cytosol)
   Genes: CUW_RS06650

9. Fructose-Bisphosphatase, EC 3.1.3.11
   D-Fructose 1,6-bisphosphate + H2O -> D-Fructose 6-phosphate + phosphate  (cytosol)
   Genes: CUW_RS06245 or CUW_RS09545

10. Glucose-6-Phosphate Isomerase, EC 5.3.1.9
   D-Glucose 6-phosphate <-> D-Fructose 6-phosphate  (cytosol)
   Genes: CUW_RS04985

11. Salicin 6 phosphate glucohydrolase, EC 3.2.1.86
   H2O + Salicin 6-phosphate -> 2-(Hydroxymethyl)phenol + beta-D-glucose 6-phosphate  (cytosol)
   Genes: CUW_RS08110 or CUW_RS08475 or CUW_RS05445

12. Arbutin 6-phosphate glucohydrolase, EC 3.2.1.86
   Arbutin 6-phosphate + H2O -> D-Glucose 6-phosphate + Hydroquinone  (cytosol)
   Genes: CUW_RS08110 or CUW_RS08475 or CUW_RS05445

13. Arbutin 6-phosphate glucohydrolase, EC 3.2.1.86
   Arbutin 6-phosphate + H2O -> beta-D-glucose 6-phosphate + Hydroquinone  (cytosol)
   Genes: CUW_RS08475 or CUW_RS05445 or CUW_RS08110

14. alcohol dehydrogenase (ethanol), EC 1.1.1.1, 1.1.1.71
   Ethanol + NAD+ <-> Acetaldehyde + H+ + NADH  (cytosol)
   Genes: CUW_RS02685 or CUW_RS00365

15. Aldehyde Dehydrogenase (Acetaldehyde, NAD), EC 1.2.1.3, 1.2.1.5
   Acetaldehyde + H2O + NAD+ -> Acetate + 2 H+ + NADH  (cytosol)
   Genes: CUW_RS03285

16. 6-phospho-beta-glucosidase, EC 3.2.1.86
   6-Phospho-beta-D-glucosyl-(1,4)-D-glucose + H2O -> D-Glucose 6-phosphate + D-glucose  (cytosol)
   Genes: CUW_RS08110 or CUW_RS05445 or CUW_RS08475

17. aldose 1-epimerase (glucose), reversible, EC 5.1.3.3
   beta D-glucose <-> D-glucose  (cytosol)
   Genes: CUW_RS06040

18. Hexokinase (D-Glucose:ATP), EC 2.7.1.1, 2.7.1.2
   ATP + D-glucose -> ADP + D-Glucose 6-phosphate + H+  (cytosol)
   Genes: CUW_RS13245 or CUW_RS11715 or CUW_RS04170

19. Enolase, EC 4.2.1.11
   D-Glycerate 2-phosphate <-> H2O + Phosphoenolpyruvate  (cytosol)
   Genes: CUW_RS10240

20. Pyruvate Kinase, EC 2.7.1.40
   ADP + H+ + Phosphoenolpyruvate -> ATP + Pyruvate  (cytosol)
   Genes: CUW_RS10025

21. L-Lactate Dehydrogenase, EC 1.1.1.27
   L-lactate + NAD+ <-> H+ + NADH + Pyruvate  (cytosol)
   Genes: CUW_RS02890 or CUW_RS05075

22. fructose-1-phosphate kinase, EC 2.7.1.56
   ATP + D-Fructose 1-phosphate -> ADP + D-Fructose 1,6-bisphosphate + H+  (cytosol)
   Genes: unknown gene and (CUW_RS07345 or CUW_RS11800)

23. glucose-1-phosphate adenylyltransferase, EC 2.7.7.27
   ATP + D-Glucose 1-phosphate + H+ -> ADP alpha-D-glucoside(2-) + Diphosphate  (cytosol)
   Genes: (CUW_RS05875 or CUW_RS12740) and unknown gene

24. ATPD-glucose 6-phosphotransferase, EC 2.7.1.1
   ATP + beta D-glucose -> ADP + beta-D-glucose 6-phosphate + H+  (cytosol)
   Genes: CUW_RS13245 or CUW_RS11715 or CUW_RS04170

25. Phosphofructokinase, EC 2.7.1.11
   ATP + D-Tagatose 6-phosphate -> ADP + H+ + D-Tagatose 1,6-biphosphate  (cytosol)
   Genes: (unknown gene and (CUW_RS07345 or CUW_RS11800)) or CUW_RS10020

26. Phosphoglycerate Mutase, EC 5.4.2.1, 5.4.2.11, 5.4.2.12
   D-Glycerate 2-phosphate <-> 3-Phospho-D-glycerate  (cytosol)
   Genes: CUW_RS03740 or CUW_RS10230

27. D-Glyceraldehyde:NAD+ Oxidoreductase Ec:1.2.1.3
   D-Glyceraldehyde + H2O + NAD+ <-> D-glycerate + 2 H+ + NADH  (cytosol)
   Genes: CUW_RS03285

Genes: CUW_RS08110, CUW_RS08475, CUW_RS05445, CUW_RS02685, CUW_RS00365, CUW_RS03285, CUW_RS10240, CUW_RS08295, CUW_RS06245, CUW_RS09545, CUW_RS07345, CUW_RS11800, CUW_RS04985, CUW_RS06040, CUW_RS06640, CUW_RS05875, CUW_RS12740, CUW_RS13245, CUW_RS11715, CUW_RS04170, CUW_RS02890, CUW_RS05075, CUW_RS10020, CUW_RS06650, CUW_RS03740, CUW_RS10230, CUW_RS10025, CUW_RS06655, CUW_RS01285

Subsystem: Glycolysis/gluconeogenesis